One subsystem of Model Exported from COBRA Toolbox (emilpaulitz/PCM), a genome-scale metabolic model of an organism or community that the file does not name: 11 reactions and 27 genes.

reaction | equation | compartment | EC | gene rule | PMID
Acetate:CoA ligase (AMP-forming) | Adenosine 5-triphosphate + CoA + Acetate → Diphosphate, Pyrophosphate + Adenosine 5-monophosphate + [FA0705] CoA 2:0 [Acetyl coenzyme A] | chloroplast | 6.2.1.1 | LOC117929804 or lcl_NC_048444.1_prot_XP_034706109.1_922 | -
acetyl-CoA:oxaloacetate C-acetyltransferase (thioester-hydrolysing) | H2O, water + [FA0705] CoA 2:0 [Acetyl coenzyme A] + Oxaloacetate → CoA + H+, proton + Citrate | chloroplast | 2.3.3.1, 2.3.3.3, 2.3.3.5, 2.3.3.16 | lcl_NC_048443.1_prot_XP_034704625.1_42 | -
L-glutamate:ferredoxin oxidoreductase (transaminating) | alpha-Ketoglutarate, 2-Oxoglutarate + Glutamine + 2 H+, proton + 2 Reduced ferredoxin → 2 Glutamate + 2 Oxidized ferredoxin | chloroplast | 1.4.7.1 | LOC117920766 or LOC117933639 or lcl_NC_048438.1_prot_XP_034694269.1_1829 or lcl_NC_048446.1_prot_XP_034710998.1_1381 or lcl_NC_048446.1_prot_XP_034710999.1_1382 or lcl_NC_048446.1_prot_XP_034711000.1_1383 or lcl_NC_048446.1_prot_XP_034711001.1_1384 | -
acetyl-CoA:acetyl-CoA C-acetyltransferase | 2 [FA0705] CoA 2:0 [Acetyl coenzyme A] + 4 H+, proton ⇌ CoA + Acetoacetyl-CoA | chloroplast | 2.3.1.16, 2.3.1.9 | lcl_NC_048440.1_prot_XP_034697733.1_1411 or lcl_NC_048440.1_prot_XP_034697734.1_1410 or lcl_NC_048442.1_prot_XP_034702293.1_826 or lcl_NC_048442.1_prot_XP_034702294.1_827 | -
citrate hydro-lyase (cis-aconitate-forming) | Citrate ⇌ H2O, water + cis-Aconitate | chloroplast | 4.2.1.3 | LOC117908908 or LOC117926812 or lcl_NC_048434.1_prot_XP_034684539.1_1808 or lcl_NC_048442.1_prot_XP_034701992.1_1103 or lcl_NC_048449.1_prot_XP_034678632.1_756 or lcl_NC_048449.1_prot_XP_034678633.1_757 | -
isocitrate hydro-lyase (cis-aconitate-forming) | Isocitrate ⇌ H2O, water + cis-Aconitate | chloroplast | 4.2.1.3 | LOC117908908 or LOC117926812 or lcl_NC_048434.1_prot_XP_034684539.1_1808 or lcl_NC_048442.1_prot_XP_034701992.1_1103 or lcl_NC_048449.1_prot_XP_034678632.1_756 or lcl_NC_048449.1_prot_XP_034678633.1_757 | -
10-formyltetrahydrofolate amidohydrolase | H2O, water + 10-Formyltetrahydrofolate → Formate + H+, proton + 5,6,7,8-Tetrahydrofolate | chloroplast | 3.5.1.10 | GRMZM2G019437_T03.CDS or GRMZM2G155626_T01.CDS or GRMZM2G019437_T01.CDS or GRMZM2G019437_T02.CDS or GRMZM2G168281_T01.CDS | -
formate:NAD+ oxidoreductase | NAD+ + Formate ⇌ NADH + CO2, carbon dioxide | chloroplast | 1.17.1.9 | lcl_NC_048444.1_prot_XP_034707547.1_405 | -
D-glycerate:NAD+ 2-oxidoreductase | NAD+ + Glycerate ⇌ NADH + Hydroxypyruvate | chloroplast | 1.1.1.26, 1.1.1.29, 1.1.1.81 | - | -
oxalyl-CoA carboxy-lyase (formyl-CoA-forming) | Oxalyl-CoA → CO2, carbon dioxide + Formyl-CoA | chloroplast | 4.1.1.8 | - | -
methylmalonyl-CoA epimerase | (R)-Methylmalonyl-CoA → (S)-Methylmalonyl-CoA | chloroplast | 5.1.99.1 | Potri.018G056200 | -

Subsystem: Glyoxylate and dicarboxylate metabolism